Histidine metabolism in Klebsiella pneumoniae subsp pneumoniae KPNIH1
Subsystem of AGORA2 Klebsiella pneumoniae subsp pneumoniae KPNIH1, a genome-scale metabolic model of Klebsiella pneumoniae subsp pneumoniae KPNIH1, version 2.01. It holds 19 reactions and 34 genes.
Reactions are grouped by the subsystem they have in other AGORA2 strains.

- ATP + 5-Phospho-alpha-D-ribose 1-diphosphate -> Diphosphate + 1-(5-Phosphoribosyl)-ATP in the cytoplasm. ATP phosphoribosyltransferase (EC 2.4.2.17), encoded by 1087440.3.5315_1.peg.
- H2O + 1-(5-Phosphoribosyl)-ATP -> H+ + Diphosphate + 1-(5-Phosphoribosyl)-AMP in the cytoplasm. phosphoribosyl-ATP pyrophosphatase (EC 3.6.1.31), encoded by 1087440.3.5322_5_4.peg.
- H2O + 1-(5-Phosphoribosyl)-AMP -> 1-(5-Phosphoribosyl)-5-[(5-phosphoribosylamino)methylideneamino]imidazole-4-carboxamide in the cytoplasm. phosphoribosyl-AMP cyclohydrolase (EC 3.5.4.19), encoded by 1087440.3.5322_5_4.peg.
- 1-(5-Phosphoribosyl)-5-[(5-phosphoribosylamino)methylideneamino]imidazole-4-carboxamide <-> 5-[(5-phospho-1-deoxyribulos-1-ylamino)methylideneamino]-1-(5-phosphoribosyl)imidazole-4-carboxamide in the cytoplasm. 1-(5-phosphoribosyl)-5-[(5-phosphoribosylamino)methylideneamino)imidazole-4-carboxamide isomerase (EC 5.3.1.16), encoded by 1087440.3.5320_6.peg.
- L-glutamine + 5-[(5-phospho-1-deoxyribulos-1-ylamino)methylideneamino]-1-(5-phosphoribosyl)imidazole-4-carboxamide -> 5-Amino-1-(5-Phospho-D-ribosyl)imidazole-4-carboxamide + D-erythro-1-(Imidazol-4-yl)glycerol 3-phosphate + L-glutamate + H+ in the cytoplasm. Imidazole-glycerol-3-phosphate synthase (EC 2.4.2.-), encoded by 1087440.3.5319_7.peg.
- D-erythro-1-(Imidazol-4-yl)glycerol 3-phosphate -> H2O + 3-(Imidazol-4-yl)-2-oxopropyl phosphate in the cytoplasm. imidazoleglycerol-phosphate dehydratase (EC 4.2.1.19), encoded by 1087440.3.5318_11_8.peg.
- 2-Oxoglutarate + L-Histidinol phosphate <-> L-glutamate + 3-(Imidazol-4-yl)-2-oxopropyl phosphate in the cytoplasm. Histidinol-phosphate aminotransferase (EC 2.6.1.9), encoded by 1087440.3.5317_9.peg.
- H2O + L-Histidinol phosphate -> L-Histidinol + phosphate in the cytoplasm. histidinol-phosphatase (EC 3.1.3.15), encoded by 1087440.3.5318_11_8.peg.
- H2O + L-Histidinol + 2 NAD+ -> 3 H+ + L-histidine + 2 NADH in the cytoplasm. histidinol dehydrogenase (EC 1.1.1.23), encoded by 1087440.3.5316_15.peg.
- L-histidine -> Ammonium + Urocanate in the cytoplasm. Histidase (EC 4.3.1.3), encoded by KPNIH1_RS08450 or WP_002895420.1.
- H2O + Urocanate -> 4-Imidazolone-5-propanoate in the cytoplasm. Urocanase (EC 4.2.1.49), encoded by WP_004151699.1 or KPNIH1_RS08445.
- 4-Imidazolone-5-propanoate + H2O -> N-Formimidoyl-L-glutamate + H+ in the cytoplasm. Imidazolonepropionase (EC 3.5.2.7), encoded by WP_004151697.1 or KPNIH1_RS08430.
- N-Formimidoyl-L-glutamate + H2O + H+ -> Formamide + L-glutamate in the cytoplasm. formimidoylglutamase (EC 3.5.3.8), encoded by KPNIH1_RS08435 or KPNIH1_RS01255.
- H+ + L-histidine -> CO2 + Histamine in the cytoplasm. Histidine Decarboxylase (EC 4.1.1.22, 4.1.1.28), encoded by KPNIH1_RS00510 or WP_004151857.1.
- L-Histidinol + NAD+ <-> H+ + L-Histidinal + NADH in the cytoplasm. L-histidinol:NAD+ oxidoreductase, encoded by KPNIH1_RS17895 or WP_004152514.1 or KPNIH1_RS17895 or WP_004152514.1.
- H2O + L-Histidinal + NAD+ -> 2 H+ + L-histidine + NADH in the cytoplasm. L-histidinal:NAD+ oxidoreductase, encoded by WP_004152514.1 or KPNIH1_RS17895 or KPNIH1_RS17895 or WP_004152514.1.
- H2O + imidazole-4-acetaldehyde + NAD+ -> 2 H+ + imidazol-4-ylacetate + NADH in the cytoplasm. Imidazole Acetaldeyde Dehydrogenase (EC 1.2.1.3), encoded by WP_004151035.1 or KPNIH1_RS07070 or WP_004151779.1 or WP_004151810.1 or WP_004150814.1 or KPNIH1_RS20900 or WP_004152003.1 or WP_004151568.1 or WP_002901243.1 or WP_002915818.1 or KPNIH1_RS22785.
- H2O + Indole-3-acetamide -> indole-3-acetate + Ammonium in the cytoplasm. iad[c] amidohydrolase (EC 3.5.1.4), encoded by KPNIH1_RS05065 or KPNIH1_RS07760.
- H2O + N-Formyl-L-aspartate <-> L-aspartate + Formate in the cytoplasm. N-Formyl-L-aspartate amidohydrolase, encoded by WP_002898927.1 or KPNIH1_RS10770.

Genes: 1087440.3.5315_1.peg, KPNIH1_RS08435, KPNIH1_RS01255, KPNIH1_RS08450, WP_002895420.1, KPNIH1_RS00510, WP_004151857.1, 1087440.3.5316_15.peg, KPNIH1_RS17895, WP_004152514.1, 1087440.3.5318_11_8.peg, 1087440.3.5317_9.peg, 1087440.3.5319_7.peg, WP_004151035.1, KPNIH1_RS07070, WP_004151779.1, WP_004151810.1, WP_004150814.1, KPNIH1_RS20900, WP_004152003.1, WP_004151568.1, WP_002901243.1, WP_002915818.1, KPNIH1_RS22785, KPNIH1_RS05065, KPNIH1_RS07760, WP_004151697.1, KPNIH1_RS08430, WP_002898927.1, KPNIH1_RS10770, 1087440.3.5322_5_4.peg, 1087440.3.5320_6.peg, WP_004151699.1, KPNIH1_RS08445